filtered-Reactions.tbl (DriesClose/Validation-PaRMMoSaHN): L-arginine biosynthesis II (acetyl cycle)
Organism: an organism or community that the file does not name
9 reactions and 9 genes.

- H2O + 2 ATP + L-Glutamine + H2CO3 -> 2 H+ + 2 ADP + Phosphate + L-Glutamate + Carbamoylphosphate in the cytosol. hydrogen-carbonate:L-glutamine amido-ligase (ADP-forming, carbamate-phosphorylating) (EC 6.3.5.5, 2.7.2.9), encoded by (KMAKEL_05115 or KMAKEL_11735 or KMAKEL_12710) and KMAKEL_05120.
- L-Glutamate + Acetyl-CoA -> H+ + CoA + N-Acetyl-L-glutamate in the cytosol. Acetyl-CoA:L-glutamate N-acetyltransferase (EC 2.3.1.1), encoded by KMAKEL_05590.
- ATP + N-Acetyl-L-glutamate <-> ADP + n-acetylglutamyl-phosphate in the cytosol. ATP:N-acetyl-L-glutamate 5-phosphotransferase (EC 2.7.2.8), encoded by KMAKEL_05585.
- Phosphate + NADP + 2-Acetamido-5-oxopentanoate <-> H+ + NADPH + n-acetylglutamyl-phosphate in the cytosol. N-acetyl-L-glutamate-5-semialdehyde:NADP+ 5-oxidoreductase (phosphrylating) (EC 1.2.1.38), encoded by KMAKEL_05595.
- L-Glutamate + N-Acetylornithine -> N-Acetyl-L-glutamate + Ornithine in the cytosol. N2-Acetyl-L-ornithine:L-glutamate N-acetyltransferase (EC 2.3.1.35), encoded by KMAKEL_05590.
- Carbamoylphosphate + Ornithine -> H+ + Phosphate + Citrulline in the cytosol. Carbamoyl-phosphate:L-ornithine carbamoyltransferase (EC 2.1.3.3), no gene assigned.
- ATP + L-Aspartate + Citrulline -> 2 H+ + AMP + PPi + L-Argininosuccinate in the cytosol. L-Citrulline:L-aspartate ligase (AMP-forming) (EC 6.3.4.5), encoded by KMAKEL_05600.
- L-Argininosuccinate <-> Fumarate + L-Arginine in the cytosol. 2-(Nomega-L-arginino)succinate arginine-lyase (fumarate-forming) (EC 4.3.2.1), encoded by KMAKEL_01325.
- NH3 + 2 ATP + H2CO3 -> 2 H+ + 2 ADP + Phosphate + Carbamoylphosphate in the cytosol. rxn07456 (EC 6.3.5.5, 2.7.2.9), encoded by (KMAKEL_05115 or KMAKEL_11735 or KMAKEL_12710) and KMAKEL_05120.